Amino sugar and nucleotide sugar metabolism in Lacticaseibacillus paracasei
Subsystem of Lactobacillus paracasei strain B2 (Tjmoutinho/Lactobacillus), a genome-scale metabolic model of Lacticaseibacillus paracasei. It holds 11 reactions and 13 genes.
The model file names no subsystems; reactions are grouped by the subsystem or pathway that their identifiers have in BiGG, VMH, KEGG or MetaCyc, so a group may be only a fragment of its pathway.

1. N-Acetyl-D-glucosamine 1-phosphate 1,6-phosphomutase, EC 5.4.2.3
   N-Acetyl-D-glucosamine 6-phosphate ⇌ N-Acetyl-D-glucosamine1-phosphate  (cytosol)
   Genes: 1597_._135_._peg_._2004

2. UTP:N-acetyl-alpha-D-glucosamine-1-phosphate uridylyltransferase, EC 2.7.7.23
   UTP + N-Acetyl-D-glucosamine1-phosphate ⇌ PPi + UDP-N-acetylglucosamine  (cytosol)
   Genes: (1597_._135_._peg_._3243 and 1597_._135_._peg_._3243) or 1597_._135_._peg_._1498

3. UDP-N-acetyl-D-glucosamine 4-epimerase, EC 5.1.3.2, 5.1.3.7
   UDP-N-acetylglucosamine ⇌ UDP-N-acetyl-D-galactosamine  (cytosol)
   Genes: 1597_._135_._peg_._1521 or 1597_._135_._peg_._798

4. Phosphoenolpyruvate:UDP-N-acetyl-D-glucosamine 1-carboxyvinyl-transferase, EC 2.5.1.7
   UDP-N-acetylglucosamine + Phosphoenolpyruvate ⇌ Phosphate + UDP-N-acetylglucosamine enolpyruvate  (cytosol)
   Genes: 1597_._135_._peg_._3259

5. UDP-N-acetylmuramate:NADP+ oxidoreductase, EC 1.1.1.158, 1.3.1.98
   NADP + UDP-MurNAc ⇌ NADPH + H+ + UDP-N-acetylglucosamine enolpyruvate  (cytosol)
   Genes: 1597_._135_._peg_._1283

6. UDP-N-acetyl-D-glucosamine 2-epimerase, EC 5.1.3.14
   UDP-N-acetylglucosamine → UDP-N-acetyl-D-mannosamine  (cytosol)

7. N-Acetyl-D-glucosamine-6-phosphate amidohydrolase, EC 3.5.1.25
   H2O + N-Acetyl-D-glucosamine 6-phosphate ⇌ Acetate + D-Glucosamine phosphate  (cytosol)
   Genes: 1597_._135_._peg_._2157 or 1597_._135_._peg_._89

8. D-glucosamine-6-phosphate aminohydrolase (ketol isomerizing), EC 3.5.99.6
   H2O + D-Glucosamine phosphate → NH3 + D-fructose-6-phosphate  (cytosol)
   Genes: 1597_._135_._peg_._464

9. D-Glucosamine 1-phosphate 1,6-phosphomutase, EC 5.4.2.10
   D-Glucosamine1-phosphate ⇌ D-Glucosamine phosphate  (cytosol)
   Genes: 1597_._135_._peg_._1216 or 1597_._135_._peg_._1300

10. Acetyl-CoA:D-glucosamine-1-phosphate N-acetyltransferase, EC 2.3.1.157
   Acetyl-CoA + D-Glucosamine1-phosphate → CoA + H+ + N-Acetyl-D-glucosamine1-phosphate  (cytosol)
   Genes: 1597_._135_._peg_._3243 and 1597_._135_._peg_._3243

11. ATP:D-galacturonate 1-phosphotransferase, EC 2.7.1.44
   ATP + D-Galacturonate ⇌ ADP + H+ + D-Galacturonate 1-phosphate  (cytosol)
   Genes: 1597_._135_._peg_._233